lane121s003984_bin.1.p (franciscozorrilla/soil_auxo), a genome-scale metabolic model of an organism or community that the file does not name: subsystems with one or two reactions
The model file names no subsystems; reactions are grouped by the subsystem or pathway that their identifiers have in BiGG, VMH, KEGG or MetaCyc, so a group may be only a fragment of its pathway.

PHAs Metabolism
1. 3 Hydroxyacyl ACPCoA Transacylase (3HAACOAT80)
   (R)-3-Hydroxyoctanoyl-[acyl-carrier protein] + CoA <=> Acyl carrier protein + (R)-Hydroxyoctanoyl-CoA  (cytosol)
2. 3R  3 Hydroxyacyl CoANADP oxidoreductase (RHACOAR80), EC 1.1.1.36
   3-Oxooctanoyl-CoA + H+ + NADPH <=> (R)-Hydroxyoctanoyl-CoA + NADP+  (cytosol)

Benzoate degradation
1. 3-oxoadipyl-CoA thiolase (3OXCOAT), EC 2.3.1.16, 2.3.1.174
   CoA + 3-Oxoadipyl-CoA => Acetyl-CoA + Succinyl-CoA  (cytosol)
   Genes: NODE_1_length_1100848_cov_125_482903_236

Cofactor and Prosthetic Group Biosynthesis, Thiamine Metabolism
1. 4 hydroxy benzyl alcohol dehydrogenase (4HBADH)
   4-Hydroxy-benzyl alcohol + NAD+ <=> 4-Hydroxybenzaldehyde + H+ + NADH  (cytosol)

Fructose and mannose metabolism
1. A6PAG
   ATP + D-Galactose => ADP + D-Galactose 6-phosphate + H+  (cytosol)
2. D Fructose 1 phosphate D glyceraldehyde 3 phosphate lyase (FBA2), EC 4.1.2.13
   D-Fructose 1-phosphate <=> Dihydroxyacetone phosphate + D-Glyceraldehyde  (cytosol)
   Genes: NODE_1_length_1100848_cov_125_482903_344

Nucleotides
1. Adenylate kinase (d form) (ADKd)
   DAMP + DATP <=> 2 DADP  (cytosol)
   Genes: NODE_12_length_25819_cov_123_708453_11

Thiamine metabolism
1. 4 amino 5 hydroxymethyl 2 methylpyrimidine synthetase (AHMMPS)
   5-amino-1-(5-phospho-D-ribosyl)imidazole + 2 H+ => 4-Amino-5-hydroxymethyl-2-methylpyrimidine + Glycolaldehyde + Phosphate  (cytosol)
2. Thiamin phosphatase (THMP), EC 3.1.3.2
   H2O + Thiamin monophosphate => Phosphate + Thiamin  (cytosol)

Coenzymes and prosthetic groups
1. 4 amino 5 hydroxymethyl 2 methylpyrimidine synthetase (AHMMPS_1)
   5-amino-1-(5-phospho-D-ribosyl)imidazole + H2O => 4-Amino-5-hydroxymethyl-2-methylpyrimidine + Glycolaldehyde + 0.5 O2 + Phosphate  (cytosol)

Purine metabolism (De novo)
1. Phosphoribosylaminoimidazole carboxylase  ATP dependent (AIRC1)
   5-amino-1-(5-phospho-D-ribosyl)imidazole + ATP + CO2 + H2O => 5-amino-1-(5-phospho-D-ribosyl)imidazole-4-carboxylate + ADP + 2 H+ + Phosphate  (cytosol)
   Genes: NODE_2_length_907216_cov_128_925318_265

Redox Metabolism
1. Aldehyde dehydrogenase  formaldehyde  NAD (ALDD1), EC 1.2.1.46
   Formaldehyde + H2O + NAD+ => Formate + 2 H+ + NADH  (cytosol)
   Genes: NODE_4_length_485317_cov_127_799167_38

Lysine degradation
1. ALDH_1
   H2O + (S)-Methylmalonate semialdehyde + NAD+ <=> 2 H+ + Methylmalonate + NADH  (cytosol)

Cofactor and Prosthetic Group Biosynthesis, Pantothenate and CoA Biosynthesis
1. ATP:pantetheine-4'-phosphate adenylyltransferase (APPAT), EC 2.7.7.3
   ATP + H+ + Pantetheine 4'-phosphate => Dephospho-CoA + Diphosphate  (cytosol)

ATP-driven transport
1. L-arginine transport via ABC system (ARGabc), EC 3.6.3.21
   L-Arginine [extracellular space] + ATP [cytosol] + H2O [cytosol] => ADP [cytosol] + L-Arginine [cytosol] + H+ [cytosol] + Phosphate [cytosol]
   Genes: NODE_2_length_907216_cov_128_925318_505
2. TYRabc
   ATP [cytosol] + H2O [cytosol] + L-Tyrosine [extracellular space] => ADP [cytosol] + H+ [cytosol] + Phosphate [cytosol] + L-Tyrosine [cytosol]

Starch and sucrose metabolism
1. Beta-glucosidase (BGLA), EC 3.2.1.21, 3.2.1.74
   Cellobiose + H2O <=> 2 D-Glucose  (cytosol)
   Genes: NODE_4_length_485317_cov_127_799167_70 or NODE_8_length_163312_cov_128_745680_142
2. Alpha glucosidase (MALT), EC 3.2.1.20
   H2O + Maltose => 2 D-Glucose  (cytosol)
   Genes: NODE_6_length_392384_cov_126_865213_123

ROS Detoxification
1. Catalase (CAT), EC 1.11.1.21, 1.11.1.6
   2 Hydrogen peroxide => 2 H2O + O2  (cytosol)
   Genes: NODE_1_length_1100848_cov_125_482903_180 or NODE_1_length_1100848_cov_125_482903_58 or NODE_2_length_907216_cov_128_925318_600
2. Superoxide dismutase (SPODM), EC 1.15.1.1
   2 H+ + 2 Superoxide anion => Hydrogen peroxide + O2  (cytosol)
   Genes: NODE_2_length_907216_cov_128_925318_267

Heavy Metal Tolerance
1. Cadmium  Cd2  transport out via proton antiport  periplasmexternal (CD2t6)
   Cadmium [periplasm] + H+ [periplasm] => Cadmium [extracellular space] + H+ [cytosol]

Cellulose Metabolism
1. Cellobiose phosphorylase (CEPA), EC 2.4.1.20
   Cellobiose + Phosphate <=> D-Glucose 1-phosphate + D-Glucose  (cytosol)
   Genes: NODE_4_length_485317_cov_127_799167_310

Other Amino Acid Metabolism
1. Choline dehydrogenase (CHOLD), EC 1.1.1.1
   Choline + NAD+ => Betaine aldehyde + H+ + NADH  (cytosol)

Secondary transporters
1. Chorismate transport inout via proton symport (CHORt2)
   Chorismate [extracellular space] + H+ [extracellular space] => Chorismate [cytosol] + H+ [cytosol]
2. GALt2_3
   Beta D-Galactose [extracellular space] + H+ [extracellular space] => Beta D-Galactose [cytosol] + H+ [cytosol]

Pyrimidine metabolism
1. DCMP deaminase (DCMPDA), EC 3.5.4.12
   DCMP + H2O + H+ => DUMP + Ammonium  (cytosol)
   Genes: NODE_1_length_1100848_cov_125_482903_865

Glyoxylate and dicarboxylate metabolism
1. 2-dehydro-3-deoxy-phosphogluconate aldolase (DDPGA), EC 4.1.3.16, 4.1.3.42
   4 Hydroxy 2 oxoglutarate <=> Glyoxylate + Pyruvate  (cytosol)
   Genes: NODE_5_length_455324_cov_128_753494_7
2. Glyoxylate oxidase (GLXO1)
   Glyoxylate + H2O + NAD+ => 2 H+ + NADH + Oxalate  (cytosol)
   Genes: NODE_4_length_485317_cov_127_799167_38

Phenylacetyl-CoA pathway
1. 1,2-Dihydroxy-1,2-dihydrophenylacetyl-CoA Hydratase/Isomerase/Ketothiolase complex (DHPACCOAHIT)
   1,2-Dihydroxy-1,2-dihydrophenylacetyl-CoA + CoA + 2 H2O => (3S)-3-Hydroxyadipyl-CoA + Acetyl-CoA + Hydrogen + H+  (cytosol)
   Genes: NODE_1_length_1100848_cov_125_482903_236

Inositol Metabolism
1. D-2,3-Diketo 4-deoxy-epi-inositol dehydratase (DKDID), EC 3.7.1
   D-2,3-Diketo 4-deoxy-epi-inositol + H2O => 2-Deoxy-5-keto-D-gluconic acid + H+  (cytosol)
   Genes: NODE_6_length_392384_cov_126_865213_144 and NODE_6_length_392384_cov_126_865213_146
2. Methylmalonate-semialdehyde dehydrogenase (malonic semialdehyde) (MMSAD3), EC 1.2.1.18, 1.2.1.27
   CoA + Malonate semialdehyde + NAD+ => Acetyl-CoA + CO2 + NADH  (cytosol)
   Genes: NODE_6_length_392384_cov_126_865213_143

Alternate Carbon, Ascorbate and Aldarate Metabolism
1. 2 5 diketo D gluconate reductase (DKGLCNR3)
   2,5-diketo-D-gluconate + H+ + NADPH => 2-Dehydro-D-gluconate + NADP+  (cytosol)

Alternate Carbon and Nitrogen source, D Amino acids Metabolism
1. Cysteine racemase (DLCYSR)
   L-Cysteine <=> D-Cysteine  (cytosol)
2. Methionine racemase (DLMETR)
   L-Methionine <=> D-Methionine  (cytosol)

Energy Metabolism
1. Formate Dehydrogenase (menaquinone-8) (periplasm) 2 protons (FDH5r2pp), EC 1.2.2.1
   Formate [periplasm] + 3 H+ [cytosol] + Menaquinone 8 [cytosol] => CO2 [periplasm] + 2 H+ [periplasm] + Menaquinol 8 [cytosol]
   Genes: NODE_9_length_150598_cov_126_929179_150

Iron uptake and metabolism
1. Ferripyoverdine complex formation  P putida KT2440 specific (FE3PYOVDL2)
   Iron (Fe3+) + Pyoverdine P putida specific <=> Ferrypyoverdine P putida KT2440 specific  (extracellular space)
   Genes: none (spontaneous)

Oxidoreduction of electron transfer metabolites
1. FNRR3
   Oxidized ferredoxin + Hydrogen => Reduced ferredoxin + 2 H+  (cytosol)
2. Succinyl-coA reductase (NADPH) (SSCOARy), EC 1.2.1.76
   H+ + NADPH + Succinyl-CoA <=> CoA + NADP+ + Succinic semialdehyde  (cytosol)
   Genes: NODE_3_length_615746_cov_127_776232_63

PEP-dependent transporter
1. FUCpts
   L-fuculose [extracellular space] + Phosphoenolpyruvate [cytosol] => L-Fuculose 1-phosphate [cytosol] + Pyruvate [cytosol]
2. UACCpts
   H2O [cytosol] + Phosphoenolpyruvate [cytosol] + UDP-N-acetyl-3-O-(1-carboxyvinyl)-D-glucosamine [extracellular space] => 3 H+ [cytosol] + Phosphate [cytosol] + Pyruvate [cytosol] + UDP-N-acetyl-3-O-(1-carboxyvinyl)-D-glucosamine [cytosol]

Glycolysis
1. Gluconate 2 dehydrogenase  periplasm (GAD2ktpp)
   D-Gluconate [periplasm] + Ubiquinone-8 [cytosol] <=> 2-Dehydro-D-gluconate [periplasm] + Ubiquinol-8 [cytosol]
2. PDH2
   CoA + FMN C17H19N4O9P + H+ + Pyruvate => Acetyl-CoA + CO2 + Reduced FMN  (cytosol)

Glutamate metabolism
1. Glutamine synthetase (GLNS), EC 6.3.1.2
   ATP + L-Glutamate + Ammonium => ADP + L-Glutamine + H+ + Phosphate  (cytosol)
   Genes: NODE_5_length_455324_cov_128_753494_243
2. Glutamate synthase (NADPH) (GLUSy), EC 1.4.1.13
   2-Oxoglutarate + L-Glutamine + H+ + NADPH => 2 L-Glutamate + NADP+  (cytosol)
   Genes: NODE_10_length_95459_cov_124_621459_22 and NODE_10_length_95459_cov_124_621459_23

Glucan Metabolism
1. Glucan hydrolysis by beta-1,4- and beta-1,3 glucosidase (GLS)
   Beta-1,3/1,4-glucan (Barley, n=4, Glc beta1->3,4 Glc) + 3 H2O => 4 D-Glucose  (cytosol)
   Genes: NODE_4_length_485317_cov_127_799167_70 or NODE_8_length_163312_cov_128_745680_142
2. Glucan hydrolysis by beta-1,4- and beta-1,3 glucosidase (GLS2)
   Beta-1,3/1,4-glucan (Barley, n=6, Glc beta1->3,4 Glc) + 5 H2O => 6 D-Glucose  (cytosol)
   Genes: NODE_4_length_485317_cov_127_799167_70 or NODE_8_length_163312_cov_128_745680_142

Calvin cycle/Pentose phosphate pathway
1. Glyoxalase I; Ni-dependent (GLYOX_1), EC 4.4.1.5
   (R)-S-Lactoylglutathione <=> Reduced glutathione + Methylglyoxal  (cytosol)

Glutathione metabolism
1. Glutathione peroxidase (GTHPe), EC 1.11.1.9
   2 Reduced glutathione + Hydrogen peroxide => Oxidized glutathione + 2 H2O  (extracellular space)
   Genes: NODE_4_length_485317_cov_127_799167_385
2. Glutathione peridoxase (GTHPi), EC 1.11.1.9
   2 Reduced glutathione + Hydrogen peroxide => Oxidized glutathione + 2 H2O  (cytosol)
   Genes: NODE_4_length_485317_cov_127_799167_385

Carbohydrate Metabolism
1. Aldose 1-epimerase (GalMr), EC 5.1.3.3
   Alpha D-glucose <=> D-Glucose  (cytosol)
   Genes: NODE_1_length_1100848_cov_125_482903_899

Tyrosine metabolism
1. 2-hydroxyhepta-2,4-diene-1,7-dioate isomerase (HHDDI)
   2-Hydroxyhepta-2-4-dienedioate <=> 2-Oxohept-3-ene-1,7-dioate  (cytosol)
   Genes: NODE_9_length_150598_cov_126_929179_77
2. 2-oxo-hept-3-ene-1,7-dioate hydratase (OHEDH), EC 4.2.1.-
   2-Oxohept-3-ene-1,7-dioate + H2O => 2,4-Dihydroxyhept-2-enedioate  (cytosol)

Terpenoid backbone biosynthesis
1. Hydroxymethylglutaryl-CoA lyase (HMGL), EC 4.1.3.4
   Hydroxymethylglutaryl CoA => Acetoacetate + Acetyl-CoA  (cytosol)
   Genes: NODE_7_length_375619_cov_125_741824_64

Citrate cycle (TCA cycle)
1. Isocitrate dehydrogenase (NAD) (ICDHx), EC 1.1.1.286, 1.1.1.41
   Isocitrate + NAD+ <=> 2-Oxoglutarate + CO2 + NADH  (cytosol)
   Genes: NODE_7_length_375619_cov_125_741824_122

Fatty acid elongation
1. B-ketoacyl synthetase (palmitate, n-C16:0) (KAS8), EC 2.3.1.41, 2.3.1.85
   Acetyl-CoA + 20 H+ + 7 Malonyl CoA + 14 NADPH => 7 CO2 + 8 CoA + 6 H2O + Hexadecanoate (n-C16:0) + 14 NADP+  (cytosol)
   Genes: (NODE_2_length_907216_cov_128_925318_338 and NODE_3_length_615746_cov_127_776232_39) or (NODE_2_length_907216_cov_128_925318_338 and NODE_2_length_907216_cov_128_925318_554 and NODE_3_length_615746_cov_127_776232_39)

Laminarine Metabolism
1. Laminaribiase (LMN2)
   H2O + Laminaribiose => 2 D-Glucose  (cytosol)
   Genes: NODE_4_length_485317_cov_127_799167_70 or NODE_8_length_163312_cov_128_745680_142

Alternate Carbon
1. Manose epimerase (MANE)
   D-Mannose <=> D-Glucose  (cytosol)

Inositol phosphate metabolism
1. Myo Inositol 1 phosphate synthase (MI1PS), EC 5.5.1.4
   D-Glucose 6-phosphate => 1D-myo-Inositol 1-phosphate  (cytosol)

Propanoate metabolism
1. (S)-Methylmalonate semialdehyde:NAD+ oxidoreductase (CoA-propanoylating) (MMTSAO), EC 1.2.1.27
   CoA + (S)-Methylmalonate semialdehyde + NAD+ => CO2 + NADH + Propanoyl-CoA  (cytosol)

Cofactor biosynthesis: Folate biosynthesis
1. 5, 10 methylenetetrahydrofolate reductase NADPH (MTHFR3_1), EC 1.5.1.20
   2 H+ + 5,10-Methylenetetrahydrofolate + NADPH => 5-Methyltetrahydrofolate + NADP+  (cytosol)

NAD Metabolism
1. Nicotinate-mononucleotide adenylyltransferase (NADS2), EC 6.3.5.1
   ATP + Deamino-NAD+ + L-Glutamine + H2O => AMP + L-Glutamate + H+ + NAD+ + Diphosphate  (cytosol)
   Genes: NODE_1_length_1100848_cov_125_482903_830

Nicotinate and nicotinamide metabolism
1. NAPRTase (rev) (NAPRT), EC 2.4.2.11
   H+ + Nicotinate + 5-Phospho-alpha-D-ribose 1-diphosphate <=> Nicotinate D-ribonucleotide + Diphosphate  (cytosol)

Other
1. Ammomnium proton dissociation (NH3c)
   H+ + Ammonia <=> Ammonium  (cytosol)
   Genes: none (spontaneous)

NO3 transport
1. Nitrate transport, extracellular (NO3t)
   Nitrate [extracellular space] <=> Nitrate [cytosol]

Biomass and maintenance functions
1. Nucleoside-triphosphatase (ATP) (NTP1), EC 3.6.1.15, 3.6.1.3, 3.6.1.5, 3.6.1.8, 3.6.3.1, 3.6.3.10, 3.6.3.11, 3.6.3.12, 3.6.3.14, 3.6.3.15, 3.6.3.16, 3.6.3.17, 3.6.3.18, 3.6.3.19, 3.6.3.2, 3.6.3.20, 3.6.3.21, 3.6.3.22, 3.6.3.23, 3.6.3.24, 3.6.3.25, 3.6.3.26, 3.6.3.27, 3.6.3.28, 3.6.3.29, 3.6.3.3, 3.6.3.30, 3.6.3.31, 3.6.3.32, 3.6.3.33, 3.6.3.34, 3.6.3.35, 3.6.3.36, 3.6.3.37, 3.6.3.38, 3.6.3.39, 3.6.3.4, 3.6.3.40, 3.6.3.41, 3.6.3.42, 3.6.3.43, 3.6.3.44, 3.6.3.46, 3.6.3.47, 3.6.3.48, 3.6.3.49, 3.6.3.5, 3.6.3.50, 3.6.3.51, 3.6.3.52, 3.6.3.53, 3.6.3.54, 3.6.3.6, 3.6.3.7, 3.6.3.8, 3.6.3.9, 3.6.4.1, 3.6.4.10, 3.6.4.11, 3.6.4.12, 3.6.4.13, 3.6.4.2, 3.6.4.3, 3.6.4.4, 3.6.4.5, 3.6.4.6, 3.6.4.7, 3.6.4.8, 3.6.4.9
   ATP + H2O => ADP + H+ + Phosphate  (cytosol)
   Genes: NODE_14_length_10817_cov_119_359311_3 or NODE_2_length_907216_cov_128_925318_672
2. ATP maintenance requirement (ATPM), EC 3.6.1.15, 3.6.1.3, 3.6.1.5
   ATP + H2O => ADP + H+ + Phosphate  (cytosol)

Nitrite metabolism
1. NTRARz
   Nitrate + Reduced thioredoxin => H2O + Nitrite + Oxidized thioredoxin  (cytosol)
   Genes: NODE_1_length_1100848_cov_125_482903_871

Aromatic Acid Breakdown
1. OPET decarboxylase (OPETDC)
   5-Carboxy-2-oxohept-3-enedioate + H+ => 2-Hydroxyhepta-2-4-dienedioate + CO2  (cytosol)
   Genes: NODE_9_length_150598_cov_126_929179_77

Vitamin B6 metabolism
1. P52O
   2-Oxoglutarate + Pyridoxamine 5'-phosphate => D-Glutamate + Pyridoxal 5'-phosphate  (cytosol)

Cofactor and Prosthetic Group Metabolism
1. Pantothenate synthase (PANTS_1)
   Beta-Alanine + ATP + (R)-Pantoate => AMP + (R)-Pantothenate + Diphosphate + H+  (cytosol)
2. Hydrogen peroxide reductase (thioredoxin) (THIORDXi), EC 1.11.1.15, 1.11.1.16
   Hydrogen peroxide + Reduced thioredoxin => 2 H2O + Oxidized thioredoxin  (cytosol)
   Genes: NODE_1_length_1100848_cov_125_482903_871 or NODE_9_length_150598_cov_126_929179_154 or (NODE_1_length_1100848_cov_125_482903_107 and NODE_9_length_150598_cov_126_929179_154) or (NODE_2_length_907216_cov_128_925318_117 and NODE_9_length_150598_cov_126_929179_154) or (NODE_3_length_615746_cov_127_776232_445 and NODE_9_length_150598_cov_126_929179_154)

Sulfur metabolism
1. PAPSSH, EC 3.6.2.2
   2 H+ + Adenosine 3',5'-bisphosphate + Sulfate <=> H2O + 3'-Phosphoadenylyl sulfate  (cytosol)

Phenylalanine metabolism
1. Phenylacetyl-CoA oxygenase/reductase (PHACOAOR)
   Hydrogen + O2 + Phenylacetyl-CoA => 1,2-Dihydroxy-1,2-dihydrophenylacetyl-CoA  (cytosol)
   Genes: NODE_1_length_1100848_cov_125_482903_196

Translation
1. Pseudouridylate synthase (PSUDS)
   Alpha-D-Ribose 5-phosphate + Uracil => H2O + Pseudouridine 5 phosphate  (cytosol)
   Genes: NODE_1_length_1100848_cov_125_482903_832

Glycogen and sucrose metabolism
1. Sucrose-phosphate phosphatase (SPP), EC 3.1.3.24
   H2O + Sucrose 6-phosphate => Phosphate + Sucrose  (cytosol)

Tryptophan metabolism
1. Tryptophan transaminase (TRPTA), EC 2.6.1.27
   2-Oxoglutarate + L-Tryptophan <=> L-Glutamate + Indolepyruvate  (cytosol)
   Genes: NODE_7_length_375619_cov_125_741824_81

Amino sugar and nucleotide sugar metabolism
1. UAGHD
   H+ + NADH + UDP-N-acetyl-3-O-(1-carboxyvinyl)-D-glucosamine => NAD+ + UDP-N-acetylmuramate  (cytosol)

Xylan Metabolism
1. Exo-xylosidase (XYLOS2)
   2 H2O + Xylotriose <=> 3 D-Xylose  (cytosol)
   Genes: NODE_4_length_485317_cov_127_799167_70 or NODE_8_length_163312_cov_128_745680_142
2. Exo-xylosidase (XYLOS3)
   H2O + Xylobiose <=> 2 D-Xylose  (cytosol)
   Genes: NODE_4_length_485317_cov_127_799167_70 or NODE_8_length_163312_cov_128_745680_142

Cell Wall/Membrane/Envelope Metabolism
1. UDP-N-acetylglucosamine 1-carboxyvinyltransferase (UAGCVT_1)
   Phosphoenolpyruvate + UDP-N-acetyl-D-glucosamine => Phosphate + UDP-N-acetyl-3-O-(1-carboxyvinyl)-D-glucosamine  (cytosol)